Glutathione metabolism in Levilactobacillus parabrevis ATCC 53295
Subsystem of Lactobacillus parabrevis ATCC 53295 (Tjmoutinho/Lactobacillus), a genome-scale metabolic model of Levilactobacillus parabrevis ATCC 53295. It holds 5 reactions and 6 genes.
The model file names no subsystems; reactions are grouped by the subsystem or pathway that their identifiers have in BiGG, VMH, KEGG or MetaCyc, so a group may be only a fragment of its pathway.

1. L-cysteinylglycine dipeptidase (rxn00650_c), EC 3.4.11.1, 3.4.11.2, 3.4.11.23
   H2O + Cys-Gly <=> Glycine + L-Cysteine  (cytosol)
   Genes: (1267003_._4_._peg_._1067 or 1267003_._4_._peg_._2366) or 1267003_._4_._peg_._583

2. L-Glutamate:L-cysteine gamma-ligase (ADP-forming) (rxn00646_c), EC 6.3.2.2
   ATP + L-Glutamate + L-Cysteine => ADP + Phosphate + H+ + gamma-Glutamylcysteine  (cytosol)
   Genes: 1267003_._4_._peg_._831

3. glutathione gamma-glutamylaminopeptidase (rxn00350_c), EC 2.3.2.2, 3.4.19.13
   L-Glutamate + Cys-Gly => H2O + GSH  (cytosol)

4. Glutathione:hydrogen-peroxide oxidoreductase (rxn00205_c), EC 1.11.1.9
   H2O2 + 2 GSH => 2 H2O + Oxidized glutathione  (cytosol)
   Genes: 1267003_._4_._peg_._279 or 1267003_._4_._peg_._279

5. Thiosulfate:thiol sulfurtransferase (rxn06060_c), EC 2.8.1.3
   2 GSH + H2S2O3 <=> H+ + Sulfite + Oxidized glutathione + H2S  (cytosol)
   Genes: 1267003_._4_._peg_._2320